Taurine and hypotaurine metabolism in Rickettsia bellii (strain OSU 85-389)
Subsystem of Path2Models BMID000000140348, a genome-scale metabolic model of Rickettsia bellii (strain OSU 85-389). It holds 3 reactions and 7 genes.
The model assigns no subsystems; reactions are grouped by the KEGG pathway of their KEGG reaction, so a group may be only a fragment of its pathway. Arrows are two-way because the pipeline did not curate directions.

- H2O + NAD(+) + L-glutamate <=> H(+) + NADH(2-) + NH4(+) + 2-oxoglutarate in the intracellular. L-glutamate:NAD+ oxidoreductase (deaminating) (EC 1.4.1.2, 1.4.1.3, 1.4.1.4), encoded by A1I_00710 or A1I_00880 or MetaCyc_GH75_132_MONOMER.
- CoA + acetyl phosphate(2-) <=> acetyl-CoA(4-) + phosphate in the intracellular. acetyl-CoA:phosphate acetyltransferase (EC 2.3.1.8), encoded by A1I_01120 or MetaCyc_GH75_210_MONOMER.
- acetyl phosphate(2-) + ADP <=> acetate + ATP in the intracellular. ATP:acetate phosphotransferase (EC 2.7.2.1, 2.7.2.15), encoded by A1I_01125 or MetaCyc_GH75_211_MONOMER.

Genes: A1I_00710, A1I_00880, MetaCyc_GH75_132_MONOMER, A1I_01120, MetaCyc_GH75_210_MONOMER, A1I_01125, MetaCyc_GH75_211_MONOMER